salidroside biosynthesis in Stanieria cyanosphaera
Subsystem of Stanieria-Cyanosphaera (paromita98/RECONSTRUCTION-OF-GENOME-SCALE-METABOLIC-MODEL), a genome-scale metabolic model of Stanieria cyanosphaera. It holds 37 reactions and 3 genes.

1. L-tyrosine carboxy-lyase (tyramine-forming) (rxn00529_c0), EC 4.1.1.28, 4.1.1.25
   H+ + L-Tyrosine -> CO2 + Tyramine  (cytosol)

2. Tyramine:oxygen oxidoreductase(deaminating)(flavin-containing) (rxn01715_c0), EC 1.4.3.4, 1.4.3.9
   H2O + O2 + Tyramine -> H2O2 + NH3 + 4-Hydroxyphenylacetaldehyde  (cytosol)

3. 4-Hydroxyphenylethanol:NAD+ oxidoreductase (rxn02996_c0), EC 1.1.1.1
   NAD + Tyrosol <-> H+ + NADH + 4-Hydroxyphenylacetaldehyde  (cytosol)
   Genes: NC_019748_1_3754520_3757081 or NC_019748_1_3991164_3990058

4. Ethanol:NAD+ oxidoreductase (rxn00543_c0), EC 1.1.1.1
   NAD + Ethanol <-> H+ + NADH + Acetaldehyde  (cytosol)
   Genes: NC_019748_1_3754520_3757081 or NC_019748_1_3991164_3990058

5. Glycerol:NAD+ oxidoreductase (rxn00763_c0), EC 1.1.1.1
   NAD + Glycerol <-> H+ + NADH + D-Glyceraldehyde  (cytosol)
   Genes: NC_019748_1_3754520_3757081 or NC_019748_1_3991164_3990058 or NC_019748_1_95174_94347

6. 3,4-Dihydroxy-L-phenylalanine carboxy-lyase (rxn01499_c0), EC 4.1.1.28, 4.1.1.25
   H+ + L-Dopa -> CO2 + Dopamine  (cytosol)

7. 4-(2-Aminoethyl)-1,2-benzenediol:oxygen oxidoreductase(deaminating)(flavin-containing) (rxn02993_c0), EC 1.4.3.4, 1.4.3.9
   H2O + O2 + Dopamine -> H2O2 + NH3 + Protocatechuatealdehyde  (cytosol)

8. Retinol:NAD+ oxidoreductase (rxn01530_c0), EC 1.1.1.1
   NAD + Retinol <-> H+ + NADH + Retinal  (cytosol)
   Genes: NC_019748_1_3754520_3757081 or NC_019748_1_3991164_3990058

9. Tryptamine:oxygen oxidoreductase(deaminating)(flavin-containing) (rxn01564_c0), EC 1.4.3.4, 1.4.3.9
   H2O + O2 + Tryptamine -> H2O2 + NH3 + Indoleacetaldehyde  (cytosol)

10. Propane-1,3-diol:NAD+ 1-oxidoreductase (rxn01710_c0), EC 1.1.1.1
   H+ + NADH + Propanal <-> NAD + Optal  (cytosol)
   Genes: NC_019748_1_3754520_3757081 or NC_019748_1_3991164_3990058

11. Aminoacetone:oxygen oxidoreductase(deaminating)(flavin-containing) (rxn01833_c0), EC 1.4.3.4, 1.4.3.9
   H2O + O2 + Aminoacetone -> H2O2 + NH3 + 2-Oxopropanal  (cytosol)

12. 4-[(1R)-2-Amino-1-hydroxyethyl]-1,2-benzenediol:oxygen oxidoreductase(deaminating)(flavin-containing) (rxn01836_c0), EC 1.4.3.4, 1.4.3.9
   H2O + O2 + Arterenol -> H2O2 + NH3 + 3,4-Dihydroxymandelaldehyde  (cytosol)

13. 3,4-Dihydroxyphenylethyleneglycol:NAD+ oxidoreductase (rxn03333_c0), EC 1.1.1.1
   NAD + 3,4-Dihydroxyphenylethyleneglycol <-> H+ + NADH + 3,4-Dihydroxymandelaldehyde  (cytosol)
   Genes: NC_019748_1_3754520_3757081 or NC_019748_1_3991164_3990058

14. Phenylethylalcohol:NAD+ oxidoreductase (rxn01902_c0), EC 1.1.1.1
   NAD + 2-phenylethanol <-> H+ + NADH + alpha-Tolualdehyde  (cytosol)
   Genes: NC_019748_1_3754520_3757081 or NC_019748_1_3991164_3990058

15. Phenethylamine:oxygen oxidoreductase (deaminating) (rxn01903_c0), EC 1.4.3.4, 1.4.3.9
   H2O + O2 + Phenethylamine -> H2O2 + NH3 + alpha-Tolualdehyde  (cytosol)

16. 5-Hydroxytryptamine:oxygen oxidoreductase(deaminating)(flavin-containing) (rxn02081_c0), EC 1.4.3.4, 1.4.3.9
   H2O + O2 + Serotonin -> H2O2 + NH3 + 5-Hydroxyindoleacetaldehyde  (cytosol)

17. 4-[(1R)-1-Hydroxy-2-(methylamino)ethyl]-1,2-benzenediol:oxygen oxidoreductase(deaminating)(flavin-containing) (rxn02087_c0), EC 1.4.3.4, 1.4.3.9
   H2O + O2 + L-Adrenaline -> H2O2 + 3,4-Dihydroxymandelaldehyde + Methanamine  (cytosol)

18. N-Acetylputrescine:oxygen oxidoreductase(deaminating)(flavin-containing) (rxn02826_c0), EC 1.4.3.4, 1.4.3.9
   H2O + O2 + N-Acetylputrescine -> H2O2 + NH3 + N4-Acetylaminobutanal  (cytosol)

19. N-Methylhistamine:oxygen oxidoreductase (deaminating) (copper-containing) (rxn03195_c0), EC 1.4.3.4, 1.4.3.9
   H2O + O2 + 3-Methylhistamine -> H2O2 + NH3 + Methylimidazoleacetaldehyde  (cytosol)

20. rxn03282 (rxn03282_c0), EC 1.1.1.1
   NAD + 5beta-Cholestane-3alpha,7alpha,26-triol <-> H+ + NADH + 3alpha,7alpha-Dihydroxy-5beta-cholestan-26-al  (cytosol)
   Genes: NC_019748_1_3754520_3757081 or NC_019748_1_3991164_3990058

21. 3-Methoxytyramine:oxygen oxidoreductase (deaminating) (copper-containing) (rxn03342_c0), EC 1.4.3.4, 1.4.3.9
   H2O + O2 + 3-Methoxytyramine -> H2O2 + NH3 + 3-Methoxy-4-hydroxyphenylacetaldehyde  (cytosol)

22. L-Normetanephrine:oxygen oxidoreductase (deaminating) (copper-containing) (rxn03345_c0), EC 1.4.3.4, 1.4.3.9
   H2O + O2 + L-Normetanephrine -> H2O2 + NH3 + 3-Methoxy-4-hydroxyphenylglycolaldehyde  (cytosol)

23. L-Metanephrine:oxygen oxidoreductase (deaminating) (flavin-containing) (rxn03346_c0), EC 1.4.3.4, 1.4.3.9
   H2O + O2 + L-Metanephrine -> H2O2 + Methanamine + 3-Methoxy-4-hydroxyphenylglycolaldehyde  (cytosol)

24. 3-Hydroxykynurenamine:oxygen oxidoreductase(deaminating)(flavin-containing) (rxn03358_c0), EC 1.4.3.4, 1.4.3.9
   O2 + 3-Hydroxykynurenamine -> H2O2 + NH3 + Quinoline-4,8-diol  (cytosol)

25. 5-Hydroxykynurenamine:oxygen oxidoreductase(deaminating)(flavin-containing) (rxn03359_c0), EC 1.4.3.4, 1.4.3.9
   O2 + 5-Hydroxykynurenamine -> H2O2 + NH3 + Quinoline-4,6-diol  (cytosol)

26. 3-Methylbutanol:NAD(P) oxidoreductase (rxn03955_c0), EC 1.1.1.1
   NAD + Isoamyl alcohol <-> H+ + NADH + 3-Methylbutanal  (cytosol)
   Genes: NC_019748_1_3754520_3757081 or NC_019748_1_3991164_3990058

27. 1-hydroxymethylnaphthalene:NAD+ oxidoreductase (rxn04726_c0), EC 1.1.1.1
   NAD + 1-Naphthalenemethanol <-> H+ + NADH + 1-Naphthaldehyde  (cytosol)
   Genes: NC_019748_1_3754520_3757081 or NC_019748_1_3991164_3990058

28. (2-naphthyl)methanol:NAD+ oxidoreductase (rxn04736_c0), EC 1.1.1.1
   NAD + (2-Naphthyl)methanol <-> H+ + NADH + 2-Naphthaldehyde  (cytosol)
   Genes: NC_019748_1_3754520_3757081 or NC_019748_1_3991164_3990058

29. Trichloroethanol:NAD+ oxidoreductase (rxn04908_c0), EC 1.1.1.1
   H+ + NADH + Chloral hydrate -> H2O + NAD + Trichloroethanol  (cytosol)
   Genes: NC_019748_1_3754520_3757081 or NC_019748_1_3991164_3990058

30. alcophosphamide:NAD+ oxidoreductase (rxn11809_c0), EC 1.1.1.1
   H+ + NADH + Aldophosphamide <-> NAD + Alcophosphamide  (cytosol)
   Genes: NC_019748_1_3754520_3757081 or NC_019748_1_3991164_3990058

31. 2-phenyl-1,3-propanediol monocarbamate:NAD+ oxidoreductase (rxn11834_c0), EC 1.1.1.1
   NAD + 2-Phenyl-1,3-propanediol monocarbamate <-> H+ + NADH + 3-Carbamoyl-2-phenylpropionaldehyde  (cytosol)
   Genes: NC_019748_1_3754520_3757081 or NC_019748_1_3991164_3990058

32. 4-hydroxy-5-phenyltetrahydro-1,3-oxazin-2-one:NAD+ oxidoreductase (rxn11838_c0), EC 1.1.1.1
   NAD + 4-Hydroxy-5-phenyltetrahydro-1,3-oxazin-2-one <-> H+ + NADH + 5-Phenyl-1,3-oxazinane-2,4-dione  (cytosol)
   Genes: NC_019748_1_3754520_3757081 or NC_019748_1_3991164_3990058

33. didemethylcitalopram:oxygen oxidoreductase(deaminating)(flavin-containing) (rxn11875_c0), EC 1.4.3.4, 1.4.3.9
   H2O + O2 + Didemethylcitalopram -> H2O2 + NH3 + Citalopram aldehyde  (cytosol)

34. Citalopram:oxygen oxidoreductase(deaminating)(flavin-containing) (rxn12038_c0), EC 1.4.3.4, 1.4.3.9
   H2O + O2 + Citalopram -> H2O2 + Citalopram aldehyde + (CH3)2NH  (cytosol)

35. Demethylcitalopram:oxygen oxidoreductase(deaminating)(flavin-containing) (rxn12039_c0), EC 1.4.3.4, 1.4.3.9
   H2O + O2 + Demethylcitalopram -> H2O2 + Methanamine + Citalopram aldehyde  (cytosol)

36. trans-3-Chloro-2-propene-1-ol:NAD+ oxidoreductase (rxn14054_c0), EC 1.1.1.1
   NAD + trans-3-Chloro-2-propene-1-ol <-> H+ + NADH + 3-Chloroallyl aldehyde  (cytosol)
   Genes: NC_019748_1_3754520_3757081 or NC_019748_1_3991164_3990058

37. cis-3-Chloro-2-propene-1-ol:NAD+ oxidoreductase (rxn14089_c0), EC 1.1.1.1
   NAD + cis-3-Chloro-2-propene-1-ol <-> H+ + NADH + cis-3-Chloroallyl aldehyde  (cytosol)
   Genes: NC_019748_1_3754520_3757081 or NC_019748_1_3991164_3990058